pyrimidine deoxyribonucleotides de novo biosynthesis III in an organism or community that the file does not name
Subsystem of output_orthofinder_from_ec042 (PaulineGHG/aucomana), a genome-scale metabolic model of an organism or community that the file does not name. It holds 4 reactions and 6 genes.

- CDP + a reduced thioredoxin → dCDP + an oxidized thioredoxin + H2O in the cytosol. ribonucleoside-diphosphate reductase 1, encoded by (ECIAI1_2312) or (ECIAI1_2772) or (ECIAI1_2313) or (ECIAI1_2771).
- ATP + dTMP → ADP + dTDP in the cytosol. Thymidylate kinase, encoded by ECIAI1_1133.
- dUTP + H2O → H+ + dUMP + diphosphate in the cytosol. deoxyuridine 5'-triphosphate nucleotidohydrolase, encoded by ECIAI1_3811.
- UDP + a reduced thioredoxin → dUDP + an oxidized thioredoxin + H2O in the cytosol. ribonucleoside-diphosphate reductase 1, encoded by (ECIAI1_2312) or (ECIAI1_2772) or (ECIAI1_2313) or (ECIAI1_2771).

Genes: ECIAI1_2312, ECIAI1_2772, ECIAI1_2313, ECIAI1_2771, ECIAI1_1133, ECIAI1_3811